BPE_RA7 (Devlin-Moyer/macaw), a genome-scale metabolic model of an organism or community that the file does not name: subsystems with one or two reactions (part 4 of 5)

3,8-divinyl-chlorophyllide a biosynthesis I (aerobic, light-dependent)
- 4 H+ + uroporphyrinogen-III → 4 CO2 + coproporphyrinogen III in the system. uroporphyrinogen decarboxylase;uroporphyrinogen-III decarboxylase;uroporphyrinogen III decarboxylase (EC 4.1.1.37), encoded by BP3291.
- coproporphyrinogen III + oxygen + 2 H+ → 2 CO2 + protoporphyrinogen IX + 2 H2O in the system. coproporphyrinogen III oxidase;coproporphyrinogen-III oxidase (EC 1.3.3.3), encoded by BP2310.

3,8-divinyl-chlorophyllide a biosynthesis III (aerobic, light independent)
- 4 H+ + uroporphyrinogen-III → 4 CO2 + coproporphyrinogen III in the system. uroporphyrinogen decarboxylase;uroporphyrinogen-III decarboxylase;uroporphyrinogen III decarboxylase (EC 4.1.1.37), encoded by BP3291.
- coproporphyrinogen III + oxygen + 2 H+ → 2 CO2 + protoporphyrinogen IX + 2 H2O in the system. coproporphyrinogen III oxidase;coproporphyrinogen-III oxidase (EC 1.3.3.3), encoded by BP2310.

3,8-divinyl-chlorophyllide a biosynthesis II (anaerobic)
- 4 H+ + uroporphyrinogen-III → 4 CO2 + coproporphyrinogen III in the system. uroporphyrinogen decarboxylase;uroporphyrinogen-III decarboxylase;uroporphyrinogen III decarboxylase (EC 4.1.1.37), encoded by BP3291.
- coproporphyrinogen III + 2 S-adenosyl-L-methionine → 2 CO2 + 2 5'-deoxyadenosine + 2 L-methionine + protoporphyrinogen IX in the system. coproporphyrinogen III dehydrogenase;coproporphyrinogen dehydrogenase (EC 1.3.98.3), encoded by BP1595.

methanogenesis from acetate
- acetate + ATP ⇌ acetyl phosphate + ADP in the system. acetate kinase (EC 2.7.2.1), encoded by BP0702 or BP1003.

pyruvate fermentation to acetate IV
- acetate + ATP ⇌ acetyl phosphate + ADP in the system. acetate kinase (EC 2.7.2.1), encoded by BP0702 or BP1003.

acetate formation from acetyl-CoA I
- acetate + ATP ⇌ acetyl phosphate + ADP in the system. acetate kinase (EC 2.7.2.1), encoded by BP0702 or BP1003.

acetylene degradation
- acetate + ATP ⇌ acetyl phosphate + ADP in the system. acetate kinase (EC 2.7.2.1), encoded by BP0702 or BP1003.
- ethanol + NAD+ ⇌ acetaldehyde + NADH + H+ in the system. alcohol dehydrogenase;ethanol dehydrogenase;NAD-dependent alcohol dehydrogenase;ethanol:NAD+ oxidoreductase (EC 1.1.1.1), encoded by BP2601.

nicotinate degradation II
- maleamate + H2O → ammonium + maleate in the system. maleamate amidohydrolase (EC 3.5.1.107), encoded by BP0582 or BP1958.
- maleate ⇌ fumarate in the system. maleate isomerase;maleate cis-trans isomerase (EC 5.2.1.1), encoded by BP0579 or BP1955.

glutaminyl-tRNAgln biosynthesis via transamidation
- ATP + L-glutamine + L-glutamyl-tRNAGln + H2O → ADP + Charged-GLN-tRNAs + L-glutamate + H+ + phosphate in the system. glutamyl-tRNA(Gln) amidotransferase;glutamyl-tRNAGln amidotransferase;aspartyl-tRNAAsn amidotransferase (EC 6.3.5.7), encoded by BP0130 or BP0371 or BP0372 or BP0487 or BP1827 or BP3321 or BP3426 or BP3713.

aromatic biogenic amine degradation (bacteria)
- dopamine + oxygen + H2O → 3,4-dihydroxyphenylacetaldehyde + ammonium + hydrogen peroxide in the system. dopamine oxidase (EC 1.4.3.4), encoded by BP0755.
- oxygen + tyramine + H2O → ammonium + hydrogen peroxide + (4-hydroxyphenyl)acetaldehyde in the system. tyramine oxidase (EC 1.4.3.4), encoded by BP0755. PMID 11729263, 7765483.

dopamine degradation
- dopamine + oxygen + H2O → 3,4-dihydroxyphenylacetaldehyde + ammonium + hydrogen peroxide in the system. dopamine oxidase (EC 1.4.3.4), encoded by BP0755.

glycine cleavage
- glycine + PROTEIN-LIPOYLLYSINE + H+ ⇌ AMINOMETHYLDIHYDROLIPOYL-GCVH + CO2 in the system. glycine decarboxylase;glycine dehydrogenase (EC 1.4.4.2), encoded by BP0197.
- AMINOMETHYLDIHYDROLIPOYL-GCVH + H4PteGlun ⇌ ammonium + DIHYDROLIPOYL-GCVH + (-)CH2H4folate in the system. aminomethyltransferase (EC 2.1.2.10), encoded by BP0195.

superpathway of fatty acid biosynthesis initiation (E. coli)
- Acetyl-ACP + Malonyl-acyl-carrierprotein- + H+ → Acyl carrier protein + Acetoacetyl-ACP + CO2 in the system. acetoacetyl-[acp] synthase;;3-oxoacyl-[acyl-carrier-protein] synthase (EC 2.3.1.179, 2.3.1.41, 2.3.1.85, 2.3.1.86), encoded by BP0417 or BP0534 or BP1782 or BP2439.
- acetyl-CoA + Acyl carrier protein ⇌ Acetyl-ACP + coenzyme A in the system. [acyl-carrier-protein] S-acetyltransferase;acetyl CoA:ACP transacylase;acetyl-CoA:ACP transacylase (EC 2.3.1.86, 2.3.1.85, 2.3.1.38), encoded by BP2443.

fatty acid biosynthesis initiation II
- Acetyl-ACP + Malonyl-acyl-carrierprotein- + H+ → Acyl carrier protein + Acetoacetyl-ACP + CO2 in the system. acetoacetyl-[acp] synthase;;3-oxoacyl-[acyl-carrier-protein] synthase (EC 2.3.1.179, 2.3.1.41, 2.3.1.85, 2.3.1.86), encoded by BP0417 or BP0534 or BP1782 or BP2439.
- acetyl-CoA + Acyl carrier protein ⇌ Acetyl-ACP + coenzyme A in the system. [acyl-carrier-protein] S-acetyltransferase;acetyl CoA:ACP transacylase;acetyl-CoA:ACP transacylase (EC 2.3.1.86, 2.3.1.85, 2.3.1.38), encoded by BP2443.

fatty acid biosynthesis initiation III
- Acetyl-ACP + Malonyl-acyl-carrierprotein- + H+ → Acyl carrier protein + Acetoacetyl-ACP + CO2 in the system. acetoacetyl-[acp] synthase;;3-oxoacyl-[acyl-carrier-protein] synthase (EC 2.3.1.179, 2.3.1.41, 2.3.1.85, 2.3.1.86), encoded by BP0417 or BP0534 or BP1782 or BP2439.

poly(3-O-beta-D-glucopyranosyl-N-acetylgalactosamine 1-phosphate) wall teichoic acid biosynthesis
- di-trans,octa-cis-undecaprenyl phosphate + UDP-N-acetyl-alpha-D-glucosamine → N-acetyl-alpha-D-glucosaminyldiphospho-ditrans,octacis-undecaprenol + UMP in the system. UDP-N-acetylglucosaminemdashundecaprenyl-phosphate N-acetylglucosaminephosphotransferase;undecaprenyl-phosphate N-acetylglucosaminyl 1-phosphate transferase (EC 2.7.8.33), encoded by BP3151.

beta-D-galactosaminyl-(1rarr3)-N-acetyl-alpha-D-galactosamine biosynthesis
- di-trans,octa-cis-undecaprenyl phosphate + UDP-N-acetyl-alpha-D-glucosamine → N-acetyl-alpha-D-glucosaminyldiphospho-ditrans,octacis-undecaprenol + UMP in the system. UDP-N-acetylglucosaminemdashundecaprenyl-phosphate N-acetylglucosaminephosphotransferase;undecaprenyl-phosphate N-acetylglucosaminyl 1-phosphate transferase (EC 2.7.8.33), encoded by BP3151.

Escherichia coli serotype O86 O-antigen biosynthesis
- di-trans,octa-cis-undecaprenyl phosphate + UDP-N-acetyl-alpha-D-glucosamine → N-acetyl-alpha-D-glucosaminyldiphospho-ditrans,octacis-undecaprenol + UMP in the system. UDP-N-acetylglucosaminemdashundecaprenyl-phosphate N-acetylglucosaminephosphotransferase;undecaprenyl-phosphate N-acetylglucosaminyl 1-phosphate transferase (EC 2.7.8.33), encoded by BP3151.

enterobacterial common antigen biosynthesis
- di-trans,octa-cis-undecaprenyl phosphate + UDP-N-acetyl-alpha-D-glucosamine → N-acetyl-alpha-D-glucosaminyldiphospho-ditrans,octacis-undecaprenol + UMP in the system. UDP-N-acetylglucosaminemdashundecaprenyl-phosphate N-acetylglucosaminephosphotransferase;undecaprenyl-phosphate N-acetylglucosaminyl 1-phosphate transferase (EC 2.7.8.33), encoded by BP3151.

L-lysine degradation X
- glutarate + succinyl-CoA → glutaryl-CoA + succinate in the system. succinyl-CoA-glutarate CoA-transferase (EC 2.8.3.13), encoded by BP0416 or BP3709. PMID 1610380.

L-lysine degradation IV
- glutarate + succinyl-CoA → glutaryl-CoA + succinate in the system. succinyl-CoA-glutarate CoA-transferase (EC 2.8.3.13), encoded by BP0416 or BP3709. PMID 1610380.

pyruvate fermentation to (R)-acetoin I
- H+ + 2 pyruvate → (S)-2-acetolactate + CO2 in the system. alpha-acetolactate synthase;(S)-2-acetolactate synthase;pyruvate:pyruvate acetaldehydetransferase (decarboxylating) (EC 2.2.1.6), encoded by BP0467 or BP0773 or BP0784 or BP0789 or BP0790 or BP0860 or BP1538 or BP1860 or BP3453.

pyruvate fermentation to  (R)-acetoin II
- H+ + 2 pyruvate → (S)-2-acetolactate + CO2 in the system. alpha-acetolactate synthase;(S)-2-acetolactate synthase;pyruvate:pyruvate acetaldehydetransferase (decarboxylating) (EC 2.2.1.6), encoded by BP0467 or BP0773 or BP0784 or BP0789 or BP0790 or BP0860 or BP1538 or BP1860 or BP3453.

pentachlorophenol degradation
- 2,3,5,6-tetrachloro-1,4-benzoquinone + NADH → NAD+ + H+ + 2,3,5,6-tetrachlorohydroquinone in the system. tetrachlorobenzoquinone reductase (EC 1.1.1.404), encoded by BP3712. PMID 1512208.

5-hydroxymethylfurfural degradation
- furan-2,5-dicarboxylate + H+ → 2-furoate + CO2 in the system. 2,5-furan decarboxylase, encoded by BP0681.
- an oxidized electron carrier + 2-furoyl-CoA + H2O → A(H2) + S-(5-hydroxy-2-furoyl)-CoA in the system. furoyl-CoA dehydrogenase (EC 1.3.99.8), encoded by BP0684A.

leucine degradation IV
- 2-oxoglutarate + L-leucine ⇌ 4-methyl-2-oxopentanoate + L-glutamate in the system. leucine transaminase;L-leucine:2-oxoglutarate aminotransferas;L-leucine:2-oxoglutarate aminotransferase;leucine aminotransferase (EC 2.6.1.6, 2.6.1.42), encoded by BP0103 or BP0769 or BP2858 or BP3398 or BP3571.

L-leucine degradation III
- 2-oxoglutarate + L-leucine ⇌ 4-methyl-2-oxopentanoate + L-glutamate in the system. leucine transaminase;L-leucine:2-oxoglutarate aminotransferas;L-leucine:2-oxoglutarate aminotransferase;leucine aminotransferase (EC 2.6.1.6, 2.6.1.42), encoded by BP0103 or BP0769 or BP2858 or BP3398 or BP3571.

jasmonoyl-L-isoleucine inactivation
- (+)-7-epi-12-hydroxyjasmonoyl-L-isoleucine + H2O → cis-tuberonic acid + L-isoleucine in the system. jasmonoyl-L-isoleucine hydrolase;12-hydroxyjasmonoyl-L-isoleucine hydrolase (EC 3.5.1.127), encoded by BP2810 or BP3036 or BP3657 or BP3857.

hydrogen production VI
- H2 + 2 Oxidized-ferredoxins ⇌ 2 H+ + 2 Reduced-ferredoxins in the system. hydrogenase;Fe hydrogenase;Ech hydrogenase (EC 1.12.7.2), encoded by BP0848.

hydrogen production VIII
- H2 + 2 Oxidized-ferredoxins ⇌ 2 H+ + 2 Reduced-ferredoxins in the system. hydrogenase;Fe hydrogenase;Ech hydrogenase (EC 1.12.7.2), encoded by BP0848.

L-glutamate degradation VII (to butanoate)
- H2 + 2 Oxidized-ferredoxins ⇌ 2 H+ + 2 Reduced-ferredoxins in the system. hydrogenase;Fe hydrogenase;Ech hydrogenase (EC 1.12.7.2), encoded by BP0848.

hydrogen production III
- H2 + 2 Oxidized-ferredoxins ⇌ 2 H+ + 2 Reduced-ferredoxins in the system. hydrogenase;Fe hydrogenase;Ech hydrogenase (EC 1.12.7.2), encoded by BP0848.

cyanide detoxification II
- formamide + H2O → ammonium + formate in the system. formamidase (EC 3.5.1.49), encoded by BP1516.

sulfate reduction III (assimilatory)
- 3 NADPH + 5 H+ + sulfite → hydrogen sulfide + 3 NADP+ + 3 H2O in the system. assimilatory sulfite reductase (NADPH) (EC 1.8.1.2), encoded by BP1209.
- ATP + H+ + sulfate ⇌ adenosine 5'-phosphosulfate + diphosphate in the system. sulfate adenylyltransferase;ATP sulfurylase (EC 2.7.7.4), encoded by BP0970A.

sulfate reduction I (assimilatory)
- 3 NADPH + 5 H+ + sulfite → hydrogen sulfide + 3 NADP+ + 3 H2O in the system. assimilatory sulfite reductase (NADPH) (EC 1.8.1.2), encoded by BP1209.

sulfate reduction II (assimilatory)
- 8 H+ + 6 Reduced-ferredoxins + sulfite → hydrogen sulfide + 6 Oxidized-ferredoxins + 3 H2O in the system. hydrogen sulfide:ferredoxin oxidoreductase;assimilatory sulfite reductase (ferredoxin) (EC 1.8.7.1), encoded by BP3432.
- ATP + H+ + sulfate ⇌ adenosine 5'-phosphosulfate + diphosphate in the system. sulfate adenylyltransferase;ATP sulfurylase (EC 2.7.7.4), encoded by BP0970A.

2-oxoglutarate decarboxylation to succinyl-CoA
- 2-oxoglutarate + Oxo-glutarate-dehydrogenase-lipoyl + H+ → CO2 + Oxo-glutarate-dehydro-suc-DH-lipoyl in the system. oxoglutarate dehydrogenase;2-oxoglutarate decarboxylase (EC 1.2.4.2), encoded by BP1124.
- Oxo-glutarate-dehydrogenase-DH-lipoyl + succinyl-CoA ⇌ coenzyme A + Oxo-glutarate-dehydro-suc-DH-lipoyl in the system. dihydrolipoyllysine-residue succinyltransferase;dihydrolipoyltranssuccinylase (EC 2.3.1.61), encoded by BP1125.

glycine biosynthesis IV
- L-threonine → acetaldehyde + glycine in the system. L-threonine aldolase (EC 4.1.2.48, 4.1.2.5), encoded by BP2407.

L-threonine degradation IV
- L-threonine → acetaldehyde + glycine in the system. L-threonine aldolase (EC 4.1.2.48, 4.1.2.5), encoded by BP2407.

ubiquinol-10 biosynthesis (eukaryotic)
- 4-Hydroxybenzoate + all-trans-decaprenyl diphosphate → 3-decaprenyl-4-hydroxybenzoate + diphosphate in the system. 4-hydroxybenzoate decaprenyltransferase (EC 2.5.1.39), encoded by BP3684.

ubiquinol-10 biosynthesis (prokaryotic)
- 4-Hydroxybenzoate + all-trans-decaprenyl diphosphate → 3-decaprenyl-4-hydroxybenzoate + diphosphate in the system. 4-hydroxybenzoate decaprenyltransferase (EC 2.5.1.39), encoded by BP3684.

lipoate biosynthesis and incorporation III (Bacillus)
- Octanoylated-domains + 2 Reduced-2Fe-2S-Ferredoxins + 2 S-adenosyl-L-methionine + 2 S-sulfanyl-[sulfur acceptor] → 2 5'-deoxyadenosine + Lipoyl-Protein-N6-lipoyllysine + 2 L-methionine + 2 Oxidized-2Fe-2S-Ferredoxins + 2 Unsulfurated-Sulfur-Acceptors in the system. lipoyl synthase (EC 2.8.1.8), encoded by BP0106.

lipoate biosynthesis and incorporation II
- Octanoylated-domains + 2 Reduced-2Fe-2S-Ferredoxins + 2 S-adenosyl-L-methionine + 2 S-sulfanyl-[sulfur acceptor] → 2 5'-deoxyadenosine + Lipoyl-Protein-N6-lipoyllysine + 2 L-methionine + 2 Oxidized-2Fe-2S-Ferredoxins + 2 Unsulfurated-Sulfur-Acceptors in the system. lipoyl synthase (EC 2.8.1.8), encoded by BP0106.

sulfoacetate degradation
- ATP + coenzyme A + sulfoacetate → AMP + sulfoacetyl-CoA + diphosphate in the system. sulfoacetate-CoA ligase, encoded by BP0930. PMID 20693281.

L-lysine biosynthesis IV
- 2-oxoglutarate + L-2-aminoadipate ⇌ 2-oxoadipate + L-glutamate in the system. alpha-aminoadipate aminotransferase;L-2-aminoadipate aminotransferase;2-aminoadipate-2-oxoglutarate aminotransferase (EC 2.6.1.39), encoded by BP0412 or BP0559 or BP2292 or BP2580 or BP2599 or BP3156 or BP3685.

L-lysine degradation XI (mammalian)
- 2-oxoglutarate + L-2-aminoadipate ⇌ 2-oxoadipate + L-glutamate in the system. alpha-aminoadipate aminotransferase;L-2-aminoadipate aminotransferase;2-aminoadipate-2-oxoglutarate aminotransferase (EC 2.6.1.39), encoded by BP0412 or BP0559 or BP2292 or BP2580 or BP2599 or BP3156 or BP3685.

trehalose biosynthesis IV
- Maltose ⇌ alpha,alpha-trehalose in the system. trehalose synthase (EC 5.4.99.16), encoded by BP1329.

6-hydroxymethyl-dihydropterin diphosphate biosynthesis V (Pyrococcus)
- 6-(hydroxymethyl)-7,8-dihydropterin + ATP → AMP + (7,8-dihydropterin-6-yl)methyl diphosphate + H+ in the system. 6-hydroxymethyl-7,8-dihydropterin pyrophosphokinase;ATP:2-amino-4-hydroxy-6-hydroxymethyl-7,8-dihydropteridine 6-diphosphotransferase;2-amino-4-hydroxy-6-hydroxymethyldihydropteridine pyrophosphokinase;2-amino-4-hydroxy-6-hydroxymethyldihydropteridine diphosphokinase (EC 2.7.6.3), encoded by BP0238.

6-hydroxymethyl-dihydropterin diphosphate biosynthesis IV (Plasmodium)
- 6-(hydroxymethyl)-7,8-dihydropterin + ATP → AMP + (7,8-dihydropterin-6-yl)methyl diphosphate + H+ in the system. 6-hydroxymethyl-7,8-dihydropterin pyrophosphokinase;ATP:2-amino-4-hydroxy-6-hydroxymethyl-7,8-dihydropteridine 6-diphosphotransferase;2-amino-4-hydroxy-6-hydroxymethyldihydropteridine pyrophosphokinase;2-amino-4-hydroxy-6-hydroxymethyldihydropteridine diphosphokinase (EC 2.7.6.3), encoded by BP0238.

6-hydroxymethyl-dihydropterin diphosphate biosynthesis III (Chlamydia)
- 6-(hydroxymethyl)-7,8-dihydropterin + ATP → AMP + (7,8-dihydropterin-6-yl)methyl diphosphate + H+ in the system. 6-hydroxymethyl-7,8-dihydropterin pyrophosphokinase;ATP:2-amino-4-hydroxy-6-hydroxymethyl-7,8-dihydropteridine 6-diphosphotransferase;2-amino-4-hydroxy-6-hydroxymethyldihydropteridine pyrophosphokinase;2-amino-4-hydroxy-6-hydroxymethyldihydropteridine diphosphokinase (EC 2.7.6.3), encoded by BP0238.
- GTP + 3 H2O → 2,5-diamino-6-(5-phospho-D-ribosylamino)pyrimidin-4(3H)-one + formate + diphosphate + 2 H+ in the system. GTP cyclohydrolase II (EC 3.5.4.25), encoded by BP3484.

6-hydroxymethyl-dihydropterin diphosphate biosynthesis I
- 6-(hydroxymethyl)-7,8-dihydropterin + ATP → AMP + (7,8-dihydropterin-6-yl)methyl diphosphate + H+ in the system. 6-hydroxymethyl-7,8-dihydropterin pyrophosphokinase;ATP:2-amino-4-hydroxy-6-hydroxymethyl-7,8-dihydropteridine 6-diphosphotransferase;2-amino-4-hydroxy-6-hydroxymethyldihydropteridine pyrophosphokinase;2-amino-4-hydroxy-6-hydroxymethyldihydropteridine diphosphokinase (EC 2.7.6.3), encoded by BP0238.

6-hydroxymethyl-dihydropterin diphosphate biosynthesis II (Methanocaldococcus)
- 6-(hydroxymethyl)-7,8-dihydropterin + ATP → AMP + (7,8-dihydropterin-6-yl)methyl diphosphate + H+ in the system. 6-hydroxymethyl-7,8-dihydropterin pyrophosphokinase;ATP:2-amino-4-hydroxy-6-hydroxymethyl-7,8-dihydropteridine 6-diphosphotransferase;2-amino-4-hydroxy-6-hydroxymethyldihydropteridine pyrophosphokinase;2-amino-4-hydroxy-6-hydroxymethyldihydropteridine diphosphokinase (EC 2.7.6.3), encoded by BP0238.

acetoin degradation
- ACTN + coenzyme A + NAD+ → acetaldehyde + acetyl-CoA + NADH + H+ in the system. acetoin dehydrogenase (EC 2.3.1.190), encoded by BP0629 or BP1126.

sulfate reduction V (dissimilatory, to thiosulfate)
- ATP + H+ + sulfate ⇌ adenosine 5'-phosphosulfate + diphosphate in the system. sulfate adenylyltransferase;ATP sulfurylase (EC 2.7.7.4), encoded by BP0970A.

sulfate reduction IV (dissimilatory, to hydrogen sufide))
- ATP + H+ + sulfate ⇌ adenosine 5'-phosphosulfate + diphosphate in the system. sulfate adenylyltransferase;ATP sulfurylase (EC 2.7.7.4), encoded by BP0970A.

sulfate activation for sulfonation
- ATP + H+ + sulfate ⇌ adenosine 5'-phosphosulfate + diphosphate in the system. sulfate adenylyltransferase;ATP sulfurylase (EC 2.7.7.4), encoded by BP0970A.

sulfite oxidation III
- ATP + H+ + sulfate ⇌ adenosine 5'-phosphosulfate + diphosphate in the system. sulfate adenylyltransferase;ATP sulfurylase (EC 2.7.7.4), encoded by BP0970A.

mercaptosuccinate degradation
- 2-mercaptosuccinate + oxygen → sulfinosuccinate + H+ in the system. mercaptosuccinate dioxygenase, encoded by BP0818. PMID 25228698.

flavonoid biosynthesis
- ATP + coenzyme A + 4-coumarate → AMP + 4-coumaroyl-CoA + diphosphate in the system. 4-coumarate coenzyme A ligase;4-coumarate:CoA ligase;4-coumaroyl-CoA synthetase;4-coumarate-CoA ligase;4-coumarate--CoA ligase (EC 6.2.1.12), encoded by BP2870.

6-gingerol analog biosynthesis (engineered)
- ATP + coenzyme A + 4-coumarate → AMP + 4-coumaroyl-CoA + diphosphate in the system. 4-coumarate coenzyme A ligase;4-coumarate:CoA ligase;4-coumaroyl-CoA synthetase;4-coumarate-CoA ligase;4-coumarate--CoA ligase (EC 6.2.1.12), encoded by BP2870.

phenylpropanoid biosynthesis
- ATP + coenzyme A + 4-coumarate → AMP + 4-coumaroyl-CoA + diphosphate in the system. 4-coumarate coenzyme A ligase;4-coumarate:CoA ligase;4-coumaroyl-CoA synthetase;4-coumarate-CoA ligase;4-coumarate--CoA ligase (EC 6.2.1.12), encoded by BP2870.

coumarins biosynthesis (engineered)
- ATP + coenzyme A + 4-coumarate → AMP + 4-coumaroyl-CoA + diphosphate in the system. 4-coumarate coenzyme A ligase;4-coumarate:CoA ligase;4-coumaroyl-CoA synthetase;4-coumarate-CoA ligase;4-coumarate--CoA ligase (EC 6.2.1.12), encoded by BP2870.

naringenin biosynthesis (engineered)
- ATP + coenzyme A + 4-coumarate → AMP + 4-coumaroyl-CoA + diphosphate in the system. 4-coumarate coenzyme A ligase;4-coumarate:CoA ligase;4-coumaroyl-CoA synthetase;4-coumarate-CoA ligase;4-coumarate--CoA ligase (EC 6.2.1.12), encoded by BP2870.

4-coumarate degradation (anaerobic)
- ATP + coenzyme A + 4-coumarate → AMP + 4-coumaroyl-CoA + diphosphate in the system. 4-coumarate coenzyme A ligase;4-coumarate:CoA ligase;4-coumaroyl-CoA synthetase;4-coumarate-CoA ligase;4-coumarate--CoA ligase (EC 6.2.1.12), encoded by BP2870.

umbelliferone biosynthesis
- ATP + coenzyme A + 4-coumarate → AMP + 4-coumaroyl-CoA + diphosphate in the system. 4-coumarate coenzyme A ligase;4-coumarate:CoA ligase;4-coumaroyl-CoA synthetase;4-coumarate-CoA ligase;4-coumarate--CoA ligase (EC 6.2.1.12), encoded by BP2870.

4-hydroxybenzoate biosynthesis V
- ATP + coenzyme A + 4-coumarate → AMP + 4-coumaroyl-CoA + diphosphate in the system. 4-coumarate coenzyme A ligase;4-coumarate:CoA ligase;4-coumaroyl-CoA synthetase;4-coumarate-CoA ligase;4-coumarate--CoA ligase (EC 6.2.1.12), encoded by BP2870.

phaselate biosynthesis
- ATP + coenzyme A + 4-coumarate → AMP + 4-coumaroyl-CoA + diphosphate in the system. 4-coumarate coenzyme A ligase;4-coumarate:CoA ligase;4-coumaroyl-CoA synthetase;4-coumarate-CoA ligase;4-coumarate--CoA ligase (EC 6.2.1.12), encoded by BP2870.

xanthohumol biosynthesis
- ATP + coenzyme A + 4-coumarate → AMP + 4-coumaroyl-CoA + diphosphate in the system. 4-coumarate coenzyme A ligase;4-coumarate:CoA ligase;4-coumaroyl-CoA synthetase;4-coumarate-CoA ligase;4-coumarate--CoA ligase (EC 6.2.1.12), encoded by BP2870.

benzoyl-CoA degradation I (aerobic)
- 3-oxoadipyl-CoA + coenzyme A → acetyl-CoA + succinyl-CoA in the system. beta-ketoadipyl-CoA thiolase;succinyl-CoA:acetyl-CoA C-succinyltransferase;beta-ketoadipyl CoA thiolase;3-oxoadipyl-CoA thiolase (EC 2.3.1.174), encoded by BP2759.

coenzyme M biosynthesis I
- phosphoenolpyruvate + H+ + sulfite → (2R)-phospho-3-sulfolactate in the system. (2R)-phospho-3-sulfolactate synthase (EC 4.4.1.19), encoded by BP0923.
- (2R)-3-sulfolactate + NAD+ ⇌ 3-sulfopyruvate + NADH + H+ in the system. (2R)-3-sulfolactate dehydrogenase;(R)-sulfolactate dehydrogenase (EC 1.1.1.337), encoded by BP2780. PMID 10850983, 11451450, 15758220.

4-aminobutanoate degradation V
- crotonyl-CoA + ETF-Reduced → butanoyl-CoA + ETF-Oxidized + H+ in the system. butyryl-CoA dehydrogenase;butanoyl-CoA dehydrogenase (EC 1.3.8.1), encoded by BP0310 or BP0634. PMID 13130521, 13319294, 13130522, 7601336.
- 2-oxoglutarate + 4-aminobutanoate ⇌ L-glutamate + succinate semialdehyde in the system. 4-aminobutyrate aminotransferase;gamma-aminobutyrate transaminase;4-aminobutyrate transaminase (EC 2.6.1.19), encoded by BP1977 or BP2298.

succinate fermentation to butanoate
- crotonyl-CoA + ETF-Reduced → butanoyl-CoA + ETF-Oxidized + H+ in the system. butyryl-CoA dehydrogenase;butanoyl-CoA dehydrogenase (EC 1.3.8.1), encoded by BP0310 or BP0634. PMID 13130521, 13319294, 13130522, 7601336.
- acetate + succinyl-CoA ⇌ acetyl-CoA + succinate in the system. succinyl-CoA:acetate CoA-transferase;acetyl:succinate CoA-transferase;succinyl-CoA:CoA transferase (EC 2.8.3.18), encoded by BP2031.

mycolate biosynthesis
- Malonyl-acyl-carrierprotein- + H+ + a cis,cis-delta3,21-C40:2-[acp] → Acyl carrier protein + CO2 + a cis,cis-delta5,23-3-oxo-C42:2-[acp] in the system. cis,cis-delta3,21-C402:2-[acyl-carrier protein]:malonyl-[acyl-carrier protein] malonyltransferase;beta ketoacyl-acyl carrier protein synthase II, encoded by BP1516.
- Malonyl-acyl-carrierprotein- + H+ + a cis,cis-delta15,33-C52:2-[acp] → Acyl carrier protein + CO2 + a cis,cis-delta17,35-3-oxo-C54:2-[acp] in the system. beta ketoacyl-acyl carrier protein synthase II;cis,cis-delta15,33-C52:2-[acyl-carrier protein]:malonyl-[acyl-carrier protein] malonyltransferase, encoded by BP3560.

DIBOA-glucoside biosynthesis
- (1S,2R)-1-C-(indol-3-yl)glycerol 3-phosphate ⇌ D-glyceraldehyde 3-phosphate + indole in the system. ;indole-3-glycerol phosphate lyase;indoleglycerol phosphate aldolase;Indole-3-glycerol phosphate lyase (EC 4.1.2.8), encoded by BP3590.

myo-inositol degradation I
- 5-dehydro-2-deoxy-D-gluconate 6-phosphate → glycerone phosphate + 3-oxopropanoate in the system. 2-deoxy-5-keto-D-gluconate 6-phosphate aldolase;5-dehydro-2-deoxyphosphogluconate aldolase (EC 4.1.2.29), encoded by BP1519.

putrescine biosynthesis II
- L-arginine + H+ ⇌ agmatine + CO2 in the system. arginine decarboxylase, degradative;arginine decarboxylase, biosynthetic;pyruvoyl-dependent arginine decarboxylase (EC 4.1.1.19), encoded by BP0190.

spermidine biosynthesis III
- L-arginine + H+ ⇌ agmatine + CO2 in the system. arginine decarboxylase, degradative;arginine decarboxylase, biosynthetic;pyruvoyl-dependent arginine decarboxylase (EC 4.1.1.19), encoded by BP0190.

putrescine biosynthesis I
- L-arginine + H+ ⇌ agmatine + CO2 in the system. arginine decarboxylase, degradative;arginine decarboxylase, biosynthetic;pyruvoyl-dependent arginine decarboxylase (EC 4.1.1.19), encoded by BP0190.

arginine dependent acid resistance
- L-arginine + H+ ⇌ agmatine + CO2 in the system. arginine decarboxylase, degradative;arginine decarboxylase, biosynthetic;pyruvoyl-dependent arginine decarboxylase (EC 4.1.1.19), encoded by BP0190.

L-arginine degradation IV (arginine decarboxylase/agmatine deiminase pathway)
- L-arginine + H+ ⇌ agmatine + CO2 in the system. arginine decarboxylase, degradative;arginine decarboxylase, biosynthetic;pyruvoyl-dependent arginine decarboxylase (EC 4.1.1.19), encoded by BP0190.

L-arginine degradation III (arginine decarboxylase/agmatinase pathway)
- L-arginine + H+ ⇌ agmatine + CO2 in the system. arginine decarboxylase, degradative;arginine decarboxylase, biosynthetic;pyruvoyl-dependent arginine decarboxylase (EC 4.1.1.19), encoded by BP0190.

mandelate degradation I
- an oxidized electron carrier + (S)-mandelate → A(H2) + phenylglyoxylate in the system. (S)-2-hydroxy-2-phenylacetate:acceptor 2-oxidoreductase (EC 1.1.99.31), encoded by BP1293 or BP1669.

[2Fe-2S] iron-sulfur cluster biosynthesis
- L-cysteine + -Cys- → L-alanine + 3-disulfanylalanine residue in the system. cysteine desulfurase;L-cysteine desulfurase (EC 2.8.1.7), encoded by BP1799.

D-galactarate degradation II
- 2,5-dioxopentanoate + NADP+ + H2O → 2-oxoglutarate + NADPH + 2 H+ in the system. alpha-ketoglutarate semialdehyde dehydrogenase;2,5-dioxopentanoate dehydrogenase;alpha-ketoglutaric semialdehyde dehydrogenase (EC 1.2.1.26), encoded by BP0207 or BP0360.

D-glucarate degradation II
- 2,5-dioxopentanoate + NADP+ + H2O → 2-oxoglutarate + NADPH + 2 H+ in the system. alpha-ketoglutarate semialdehyde dehydrogenase;2,5-dioxopentanoate dehydrogenase;alpha-ketoglutaric semialdehyde dehydrogenase (EC 1.2.1.26), encoded by BP0207 or BP0360.

D-glucuronate degradation II
- 2,5-dioxopentanoate + NADP+ + H2O → 2-oxoglutarate + NADPH + 2 H+ in the system. alpha-ketoglutarate semialdehyde dehydrogenase;2,5-dioxopentanoate dehydrogenase;alpha-ketoglutaric semialdehyde dehydrogenase (EC 1.2.1.26), encoded by BP0207 or BP0360.

D-galacturonate degradation II
- 2,5-dioxopentanoate + NADP+ + H2O → 2-oxoglutarate + NADPH + 2 H+ in the system. alpha-ketoglutarate semialdehyde dehydrogenase;2,5-dioxopentanoate dehydrogenase;alpha-ketoglutaric semialdehyde dehydrogenase (EC 1.2.1.26), encoded by BP0207 or BP0360.

xylose degradation III
- 2,5-dioxopentanoate + NADP+ + H2O → 2-oxoglutarate + NADPH + 2 H+ in the system. alpha-ketoglutarate semialdehyde dehydrogenase;2,5-dioxopentanoate dehydrogenase;alpha-ketoglutaric semialdehyde dehydrogenase (EC 1.2.1.26), encoded by BP0207 or BP0360.

trans-4-hydroxy-L-proline degradation II
- 2,5-dioxopentanoate + NADP+ + H2O → 2-oxoglutarate + NADPH + 2 H+ in the system. alpha-ketoglutarate semialdehyde dehydrogenase;2,5-dioxopentanoate dehydrogenase;alpha-ketoglutaric semialdehyde dehydrogenase (EC 1.2.1.26), encoded by BP0207 or BP0360.

methylamine degradation II
- N5-methyl-L-glutamine + H2O ⇌ ammonium + N-methyl-L-glutamate in the system. N-methyl-L-glutamate synthase (EC 2.1.1.21), encoded by BP3521. PMID 20472738.

heme a biosynthesis
- (2E,6E)-farnesyl diphosphate + ferroheme b + H2O → ferroheme o + diphosphate in the system. heme o synthase;heme O synthase, encoded by BP3735.

meso-butanediol biosynthesis I
- (R,S)-2,3-butanediol + NAD+ ⇌ (R)-acetoin + NADH + H+ in the system. [(R)-acetoin forming]-meso-2,3-butanediol dehydrogenase;(R,S)-butanediol dehydrogenase [(R)-acetoin-forming], encoded by BP1923 or BP2853.

Kdo8N transfer to lipid IVA
- ATP + alpha-Kdo8N-(2rarr6)-lipid IVA → ADP + 4-O-phospho-alpha-Kdo8N-(2rarr6)-lipid IVA + H+ in the system. 8-amino-3,8-dideoxy-D-manno-octulosonate kinase (EC 2.7.1.166), encoded by BP2349.

L-glutamate degradation VI (to pyruvate)
- (2S, 3S)-3-methylaspartate ⇌ ammonium + mesaconate in the system. 3-methylaspartase;methylaspartate ammonia-lyase (EC 4.3.1.2), encoded by BP0806 or BP3177.

cyanurate degradation
- biuret + H2O → ammonium + urea-1-carboxylate in the system. biuret hydrolase;biuret amidohydrolase (EC 3.5.1.84), encoded by BP1874.
- urea-1-carboxylate + 3 H+ + H2O → 2 ammonium + 2 CO2 in the system. allophanate hydrolase (EC 3.5.1.54), encoded by BP0151.

3,3'-thiodipropanoate degradation
- 3-mercaptopropanoate + oxygen → 3-sulfinopropionate + H+ in the system. 3-mercaptopropionate dioxygenase, encoded by BP3320. PMID 23354747.
- ACYL-COA + 3-sulfinopropionate → 3-sulfinopropanoyl-CoA + Carboxylates in the system. acyl-CoA:3-sulfinopropionate CoA-transferase, encoded by BP0143 or BP0199 or BP0253 or BP0642 or BP1779 or BP2559 or BP3188 or BP3841. PMID 23354747.

glycolate and glyoxylate degradation III
- an oxidized electron carrier + glycolate → A(H2) + glyoxylate in the system. glycolate dehydrogenase;glycolate oxidase (EC 1.1.99.14), encoded by BP2903 or BP2904 or BP2905.

acridone alkaloid biosynthesis
- chorismate + L-glutamine ⇌ anthranilate + L-glutamate + H+ + pyruvate in the system. anthranilate synthase (EC 4.1.3.27), encoded by BP3262 or BP3263 or BP3264.

L-selenocysteine biosynthesis II (archaea and eukaryotes)
- ATP + L-serine + ALA-tRNAs → AMP + L-seryl-SEC-tRNAs + diphosphate in the system. L-serine:tRNASec ligase (AMP-forming);seryl-tRNAsec synthetase (EC 6.1.1.11), encoded by BP2470.

L-selenocysteine biosynthesis I (bacteria)
- ATP + L-serine + ALA-tRNAs → AMP + L-seryl-SEC-tRNAs + diphosphate in the system. L-serine:tRNASec ligase (AMP-forming);seryl-tRNAsec synthetase (EC 6.1.1.11), encoded by BP2470.

stachyose degradation
- alpha-D-glucopyranose 1-phosphate + H+ + UTP ⇌ UDP-alpha-D-glucose + diphosphate in the system. UDP-glucose pyrophosphorylase;UTP-glucose-1-phosphate uridylyltransferase;UTP:glucose-1-phosphate uridylyltransferase;UDP-galactose/glucose pyrophosphorylase;UDP-D-glucose pyrophosphorylase;UTP--glucose-1-phosphate uridylyltransferase;UTPmdashglucose-1-phosphate uridylyltransferase (EC 2.7.7.64, 2.7.7.9), encoded by BP3403. PMID 16829585.

juvenile hormone III biosynthesis I
- (2E,6E)-farnesyl diphosphate + H2O → (2E,6E)-farnesyl phosphate + H+ + phosphate in the system. farnesyl diphosphate phosphatase;farnesyl diphosphate phosphohydrolase (EC 3.6.1.68), encoded by BP1904. PMID 19168029.

biotin biosynthesis from 8-amino-7-oxononanoate I
- 8-amino-7-oxononanoate + S-adenosyl-L-methionine ⇌ 7,8-diaminopelargonate + S-adenosyl-4-methylthio-2-oxobutanoate in the system. 7,8-diaminopelargonic acid aminotransferase;7,8-diaminopelargonic acid synthase (EC 2.6.1.62), encoded by BP2165.
- dethiobiotin + 2 Reduced-2Fe-2S-Ferredoxins + 2 S-adenosyl-L-methionine + S-sulfanyl-[sulfur acceptor] → biotin + 2 5'-deoxyadenosine + 2 L-methionine + 2 Oxidized-2Fe-2S-Ferredoxins + Unsulfurated-Sulfur-Acceptors in the system. biotin synthase (EC 2.8.1.6), encoded by BP2718.

formaldehyde oxidation II (glutathione-dependent)
- NAD(P)+ + S-(hydroxymethyl)glutathione → S-formylglutathione + NADH-P-OR-NOP + H+ in the system. S-hydroxymethyl-glutathione dehydrogenase;NAD- and glutathione-dependent formaldehyde dehydrogenase;hydroxymethylglutathione dehydrogenase (EC 1.1.1.284), encoded by BP3751.
- S-formylglutathione + H2O → formate + glutathione + H+ in the system. S-formylglutathione hydrolase (EC 3.1.2.12), encoded by BP3750.

thioredoxin pathway
- NADPH + Ox-Thioredoxin + H+ → NADP+ + Red-Thioredoxin in the system. thioredoxin reductase (EC 1.8.1.9), encoded by BP2474.

indole-3-acetate biosynthesis II
- pyruvate + L-tryptophan ⇌ (indol-3-yl)pyruvate + L-alanine in the system. L-tryptophan:pyruvate aminotransferase;tryptophanmdashpyruvate aminotransferase (EC 2.6.1.99), encoded by BP2194 or BP3769. PMID 18394996.

indolmycin biosynthesis
- pyruvate + L-tryptophan ⇌ (indol-3-yl)pyruvate + L-alanine in the system. L-tryptophan:pyruvate aminotransferase;tryptophanmdashpyruvate aminotransferase (EC 2.6.1.99), encoded by BP2194 or BP3769. PMID 18394996.

indole-3-acetate biosynthesis I
- pyruvate + L-tryptophan ⇌ (indol-3-yl)pyruvate + L-alanine in the system. L-tryptophan:pyruvate aminotransferase;tryptophanmdashpyruvate aminotransferase (EC 2.6.1.99), encoded by BP2194 or BP3769. PMID 18394996.

2-oxoisovalerate decarboxylation to isobutanoyl-CoA
- 3-methyl-2-oxobutanoate + BCAA-dehydrogenase-lipoyl + H+ ⇌ BCAA-dehydrogenase-2MP-DH-lipoyl + CO2 in the system. 2-keto-isovalerate dehydrogenase component;3-methyl-2-oxobutanoate dehydrogenase (EC 1.2.4.4), encoded by BP0628.

putrescine degradation V
- putrescine + pyruvate ⇌ 4-aminobutanal + L-alanine in the system. polyamine aminotransferase;putrescine aminotransferase, encoded by BP3157.

propanoyl-CoA degradation II
- 3-hydroxypropanoyl-CoA ⇌ acryloyl-CoA + H2O in the system. 3-hydroxypropionyl-CoA dehydratase;D-specific acryloyl-CoA hydratase (EC 4.2.1.116), encoded by BP0029 or BP0145 or BP0627 or BP0662 or BP1808 or BP2063 or BP2093 or BP3844.
- oxygen + propanoyl-CoA → acryloyl-CoA + hydrogen peroxide in the system. propanoyl-CoA oxidase (EC 1.3.3.6), encoded by BP1537. PMID 24497638.

UTP and CTP dephosphorylation I
- ATP + L-glutamine + UTP + H2O → ADP + CTP + L-glutamate + 2 H+ + phosphate in the system. CTP synthase;CTP synthetase (EC 6.3.4.2), encoded by BP2389.

UTP and CTP dephosphorylation II
- ATP + L-glutamine + UTP + H2O → ADP + CTP + L-glutamate + 2 H+ + phosphate in the system. CTP synthase;CTP synthetase (EC 6.3.4.2), encoded by BP2389.

biotin biosynthesis from 8-amino-7-oxononanoate II
- dethiobiotin + 2 Reduced-2Fe-2S-Ferredoxins + 2 S-adenosyl-L-methionine + S-sulfanyl-[sulfur acceptor] → biotin + 2 5'-deoxyadenosine + 2 L-methionine + 2 Oxidized-2Fe-2S-Ferredoxins + Unsulfurated-Sulfur-Acceptors in the system. biotin synthase (EC 2.8.1.6), encoded by BP2718.

CMP-legionaminate biosynthesis I
- beta-D-fructofuranose 6-phosphate + L-glutamine ⇌ D-Glucosamine phosphate + L-glutamate in the system. L-glutaminemdashD-fructose-6-phosphate aminotransferase;glutamine:fructose-6-phosphate amidotransferase;D-glucosamine-6-phosphate synthase;glucosamine:fructose-6-phosphate aminotransferase;glucosamine-fructose-6-phosphate aminotransferase (EC 2.6.1.16), encoded by BP0666.
- D-Glucosamine phosphate ⇌ D-glucosamine 1-phosphate in the system. phosphoglucosamine mutase (EC 5.4.2.10), encoded by BP1075.

4-toluenecarboxylate degradation
- 4-carboxybenzyl alcohol + NAD+ ⇌ 4-carboxybenzaldehyde + NADH + H+ in the system. 4-carboxybenzyl alcohol dehydrogenase, encoded by BP0466.

carbon tetrachloride degradation II
- formate + NADP+ ⇌ CO2 + NADPH in the system. NADP-dependent formate dehydrogenase (EC 1.2.1.43), encoded by BP1472.

fermentation to 2-methylbutanoate
- (2S,3S)-3-hydroxy-2-methylbutanoyl-CoA + NAD+ ⇌ 2-methylacetoacetyl-CoA + NADH + H+ in the system. 3-hydroxy-2-methylbutyryl-CoA dehydrogenase;2-methylacetoacetyl-coenzyme A reductase (EC 1.1.1.178), encoded by BP2770.

L-phenylalanine degradation I (aerobic)
- 4alpha-hydroxy-tetrahydrobiopterin → 7,8-di-H-biopterin + H2O in the system. pterin-4-alpha-carbinolamine dehydratase;pterin-4alpha-carbinolamine dehydratase (EC 4.2.1.96), encoded by BP3325.